glutaminyl-tRNAgln biosynthesis via transamidation in an organism or community that the file does not name
Subsystem of GCA_010669225.1 (dienerlab/2026_strain_course), a genome-scale metabolic model of an organism or community that the file does not name. It holds 5 reactions and 3 genes.

1. L-Glutamine amidohydrolase (rxn00189_c0), EC 3.5.1.38, 3.5.1.1
   H2O + L-Glutamine -> NH3 + L-Glutamate  (cytosol)
   Genes: CP048627_1_2291

2. L-Glutamate:tRNA(Glu) ligase (AMP-forming) (rxn06937_c0), EC 6.1.1.17
   ATP + L-Glutamate + tRNA-Glu -> PPi + H+ + AMP + L-Glutamyl-tRNA-Glu  (cytosol)
   Genes: CP048627_1_1718

3. L-Asparagine amidohydrolase (rxn00342_c0), EC 3.5.1.38, 3.5.1.1
   H2O + L-Asparagine -> NH3 + L-Aspartate  (cytosol)
   Genes: CP048627_1_2291

4. L-Aspartate ammonia-lyase (rxn00347_c0), EC 4.3.1.1
   L-Aspartate -> NH3 + Fumarate  (cytosol)
   Genes: CP048627_1_2291 or CP048627_1_2128

5. D-Glutamine amidohydrolase (rxn01153_c0), EC 3.5.1.38, 3.5.1.1
   H2O + D-Glutamine -> NH3 + D-Glutamate  (cytosol)
   Genes: CP048627_1_2291

Genes: CP048627_1_2291, CP048627_1_2128, CP048627_1_1718